AGORA2 Staphylococcus aureus M0844: Pyrimidine synthesis
Organism: Staphylococcus aureus M0844
23 reactions and 14 genes.

1. Carbamoyl-Phosphate Synthase (Glutamine-Hydrolysing), EC 6.3.5.5
   2 ATP + L-glutamine + H2O + Bicarbonate -> 2 ADP + Carbamoyl phosphate + L-glutamate + 2 H+ + phosphate  (cytosol)
   Genes: 1158700.3.1786_4.peg or 1158700.3.1787_1.peg

2. aspartate carbamoyltransferase, EC 2.1.3.2
   L-aspartate + Carbamoyl phosphate -> N-Carbamoyl-L-aspartate + H+ + phosphate  (cytosol)
   Genes: 1158700.3.1784_5.peg

3. Dihydroorotase, EC 3.5.2.3
   (S)-dihydroorotate + H2O <-> N-Carbamoyl-L-aspartate + H+  (cytosol)
   Genes: 1158700.3.1785_6.peg

4. CTP Synthase (Glutamine), EC 6.3.4.2
   ATP + L-glutamine + H2O + UTP -> ADP + CTP + L-glutamate + 2 H+ + phosphate  (cytosol)
   Genes: 1158700.3.71_19.peg

5. dihydoorotic acid dehydrogenase (quinone8), EC 1.3.5.2
   (S)-dihydroorotate + Ubiquinone-8 -> Orotate + Ubiquinol-8  (cytosol)
   Genes: 1158700.3.526_12.peg

6. Orotidine-5-phosphate pyrophosphate phosphoribosyltransferase, EC 2.4.2.10
   Orotate + 5-Phospho-alpha-D-ribose 1-diphosphate -> Orotidine 5-phosphate + Diphosphate  (cytosol)
   Genes: 1158700.3.1789_13.peg

7. Orotidine-5-Phosphate Decarboxylase, EC 4.1.1.23
   H+ + Orotidine 5-phosphate -> CO2 + UMP  (cytosol)
   Genes: 1158700.3.1788_14.peg

8. dihydroorotic acid (menaquinone-8), EC 1.3.5.2
   (S)-dihydroorotate + Menaquinone 8 -> Menaquinol 8 + Orotate  (cytosol)
   Genes: 1158700.3.526_12.peg

9. Uridine Kinase (ATP:Uridine), EC 2.7.1.213, 2.7.1.48
   ATP + Uridine -> ADP + H+ + UMP  (cytosol)
   Genes: U3M_RS15295

10. cytidine kinase (dCTP:Cytidine), EC 2.7.1.48
   Cytidine + dCTP -> CMP + dCDP + H+  (cytosol)
   Genes: U3M_RS15295

11. cytidine kinase (dUTP:Cytidine), EC 2.7.1.48
   Cytidine + dUTP -> CMP + dUDP + H+  (cytosol)
   Genes: U3M_RS15295

12. cytidine kinase (dATP:Cytidine), EC 2.7.1.48
   Cytidine + dATP -> CMP + dADP + H+  (cytosol)
   Genes: U3M_RS15295

13. cytidine kinase (dGTP:Cytidine), EC 2.7.1.48
   Cytidine + dGTP -> CMP + dGDP + H+  (cytosol)
   Genes: U3M_RS15295

14. cytidine kinase (dTTP:Cytidine), EC 2.7.1.48
   Cytidine + dTTP -> CMP + dTDP + H+  (cytosol)
   Genes: U3M_RS15295

15. uridine kinase (GTP:Uridine), EC 2.7.1.48
   GTP + Uridine -> GDP + H+ + UMP  (cytosol)
   Genes: U3M_RS15295

16. uridine kinase (ITP:Uridine), EC 2.7.1.48
   ITP(3-) + Uridine -> H+ + IDP(3-) + UMP  (cytosol)
   Genes: U3M_RS15295

17. uridine kinase (UTP:Uridine), EC 2.7.1.48
   Uridine + UTP -> H+ + UDP + UMP  (cytosol)
   Genes: U3M_RS15295

18. uridine kinase (dCTP:Uridine), EC 2.7.1.48
   dCTP + Uridine -> dCDP + H+ + UMP  (cytosol)
   Genes: U3M_RS15295

19. uridine kinase (dUTP:Uridine), EC 2.7.1.48
   dUTP + Uridine -> dUDP + H+ + UMP  (cytosol)
   Genes: U3M_RS15295

20. uridine kinase (dATP:Uridine), EC 2.7.1.48
   dATP + Uridine -> dADP + H+ + UMP  (cytosol)
   Genes: U3M_RS15295

21. uridine kinase (dGTP:Uridine), EC 2.7.1.48
   dGTP + Uridine -> dGDP + H+ + UMP  (cytosol)
   Genes: U3M_RS15295

22. uridine kinase (dTTP:Uridine), EC 2.7.1.48
   dTTP + Uridine -> dTDP + H+ + UMP  (cytosol)
   Genes: U3M_RS15295

23. yUMP synthetase, EC 4.2.1.70
   alpha-D-Ribose 5-phosphate + uracil <-> H2O + Pseudouridine 5-phosphate  (cytosol)
   Genes: (U3M_RS04870 and U3M_RS13330) or (unknown gene and U3M_RS12960 and U3M_RS15945 and unknown genes and U3M_RS14715)